A KEGG organism pathway
Organism: Candidatus Thiocaldithrix dubininis (Prokaryotes > Bacteria > other Gammaproteobacteria > Thiocaldithrix) (part 6 of 6)
The steps and any description are KEGG's general ones. This genome's genes are matched to them by orthology.

Further reactions:
NAD+ <=> Nicotinamide. NAD+ + Histone N6-acetyl-L-lysine + H2O <=> Nicotinamide + Histone-L-lysine + O-Acetyl-ADP-ribose + H+ (R10633, EC 2.3.1.286). Catalysed by NAD-dependent protein deacetylase/lipoamidase: cobB (QJT80_11560).
NAD+ <=> Nicotinamide. NAD+ + Protein N6-acetyl-L-lysine + H2O <=> Nicotinamide + Protein lysine + O-Acetyl-ADP-ribose + H+ (R10634, EC 2.3.1.286). Catalysed by NAD-dependent protein deacetylase/lipoamidase: cobB.
NAD+ <=> NADP+. NADPH + NAD+ + H+ <=> NADP+ + NADH + H+ (R13176, EC 7.1.1.1). Catalysed by proton-translocating NAD(P)+ transhydrogenase subunit alpha: QJT80_02405, QJT80_02410; proton-translocating NAD(P)+ transhydrogenase subunit beta: QJT80_02400.
dGDP <=> dGTP. dGTP + Pyruvate <=> dGDP + Phosphoenolpyruvate (R01858, EC 2.7.1.40). Catalysed by pyruvate kinase: pyk.
dGDP <=> dGMP. ATP + dGMP <=> ADP + dGDP (R02090, EC 2.7.4.8). Catalysed by guanylate kinase: gmk.
dCDP <=> dCMP. ATP + dCMP <=> ADP + dCDP (R01665, EC 2.7.4.25). Catalysed by CMP/dCMP kinase: cmk.
L-Alanine <=> D-Alanine (R00401, EC 5.1.1.1). Catalysed by alanine racemase: alr (QJT80_14615).
Formate <=> CO2. Formate + NAD+ <=> H+ + CO2 + NADH (R00519, EC 1.17.1.9). Catalysed by formate dehydrogenase subunit gamma: QJT80_04390.
D-Arginine <=> 5-Guanidino-2-oxopentanoate. D-Arginine + 2-Oxo acid <=> 5-Guanidino-2-oxopentanoate + D-Amino acid (R02924, EC 2.6.1.21). Catalysed by D-alanine transaminase: QJT80_01510.
Indole <=> L-Tryptophan. L-Serine + Indole <=> L-Tryptophan + H2O (R00674, EC 4.2.1.20). Catalysed by tryptophan synthase alpha chain: trpA; tryptophan synthase beta chain: trpB; tryptophan synthase beta chain: QJT80_08215.
3-Dehydroshikimate <=> Shikimate. Shikimate + PQQ <=> 3-Dehydroshikimate + PQQH2 (R02415, EC 1.1.5.8). Catalysed by quinate dehydrogenase (quinone): QJT80_12965.
Pyridoxal phosphate <=> Pyridoxamine phosphate. Pyridoxamine phosphate + H2O + Oxygen <=> Pyridoxal phosphate + Ammonia + Hydrogen peroxide (R00277, EC 1.4.3.5). Catalysed by pyridoxamine 5'-phosphate oxidase: pdxH.
Thymine <=> Thymidine. Thymidine + Orthophosphate <=> Thymine + 2-Deoxy-D-ribose 1-phosphate (R01570, EC 2.4.2.2). Catalysed by purine/pyrimidine-nucleoside phosphorylase: QJT80_08500.
dTTP <=> dTMP. dTTP + H2O <=> dTMP + Diphosphate (R11323, EC 3.6.1.9, 3.6.1.-). Catalysed by nucleoside triphosphate diphosphatase: mazG; nucleoside triphosphate pyrophosphatase: QJT80_08530.
Thymidine <=> dTMP. dTMP + H2O <=> Thymidine + Orthophosphate (R01569, EC 3.1.3.5). Catalysed by 5'/3'-nucleotidase: surE.
7,8-Diaminononanoate <=> 8-Amino-7-(carboxyamino)nonanoate. 7,8-Diaminononanoate + CO2 <=> 8-Amino-7-(carboxyamino)nonanoate (R12933, EC 6.3.3.3). Catalysed by dethiobiotin synthetase: bioD.
3-Hydroxypimeloyl-CoA <=> 3-Oxopimeloyl-CoA. 3-Hydroxypimeloyl-CoA + NAD+ <=> 3-Oxopimeloyl-CoA + NADH + H+ (R05305, EC 1.1.1.35). Catalysed by 3-hydroxyacyl-CoA dehydrogenase: QJT80_02945.
3-Oxopimeloyl-CoA <=> Glutaryl-CoA. 3-Oxopimeloyl-CoA + CoA <=> Glutaryl-CoA + Acetyl-CoA (R05586, EC 2.3.1.16). Catalysed by acetyl-CoA acyltransferase: QJT80_02950.
Biotin <=> Biotinyl-5'-AMP. ATP + Biotin <=> Diphosphate + Biotinyl-5'-AMP (R01074, EC 6.3.4.15). Catalysed by BirA family transcriptional regulator, biotin operon repressor / biotin---[acetyl-CoA-carboxylase] ligase: QJT80_01780.
Biotinyl-5'-AMP <=> Holo-[carboxylase]. Biotinyl-5'-AMP + Apo-[carboxylase] <=> AMP + Holo-[carboxylase] (R05145, EC 6.3.4.15). Catalysed by BirA family transcriptional regulator, biotin operon repressor / biotin---[acetyl-CoA-carboxylase] ligase: QJT80_01780.
HCO3- <=> CO2. HCO3- + H+ <=> CO2 + H2O (R10092, EC 4.2.1.1). Catalysed by carbonic anhydrase: QJT80_06595.
Starch <=> Dextrin. Starch <=> Dextrin + Maltose (R02112, EC 3.2.1.1). Catalysed by alpha-amylase: QJT80_05805.
Maltodextrin <=> Maltose. Maltodextrin + H2O <=> Maltose (R11262, EC 3.2.1.1). Catalysed by alpha-amylase: QJT80_05805.
Maltose <=> D-Glucose. Amylose + n D-Glucose <=> n Maltose (R05196, EC 2.4.1.25). Catalysed by 4-alpha-glucanotransferase: malQ.
S-Adenosyl-L-homocysteine <=> S-Inosyl-L-homocysteine. S-Adenosyl-L-homocysteine + H2O <=> S-Inosyl-L-homocysteine + Ammonia (R00193, EC 3.5.4.28). Catalysed by 5-methylthioadenosine/S-adenosylhomocysteine deaminase: QJT80_03820.
7,8-Dihydrobiopterin <=> Biopterin. 7,8-Dihydrobiopterin + NADP+ <=> Biopterin + NADPH + H+ (R12644, EC 1.5.1.33). Catalysed by pteridine reductase: QJT80_13445.
Tetrahydrobiopterin <=> Biopterin. Tetrahydrobiopterin + 2 NADP+ <=> Biopterin + 2 NADPH + 2 H+ (R01812, EC 1.5.1.33). Catalysed by pteridine reductase: QJT80_13445.
4a-Hydroxytetrahydrobiopterin <=> Dihydrobiopterin. 4a-Hydroxytetrahydrobiopterin <=> Dihydrobiopterin + H2O (R04734, EC 4.2.1.96). Catalysed by 4a-hydroxytetrahydrobiopterin dehydratase: QJT80_05630.
Tetrahydrobiopterin <=> 7,8-Dihydrobiopterin. Tetrahydrobiopterin + NADP+ <=> 7,8-Dihydrobiopterin + NADPH + H+ (R11765, EC 1.5.1.3, 1.5.1.33). Catalysed by dihydrofolate reductase: folA; pteridine reductase: QJT80_13445.
O-Acetyl-L-serine <=> S-Sulfo-L-cysteine. O-Acetyl-L-serine + Thiosulfate <=> S-Sulfo-L-cysteine + Acetate (R03132, EC 2.5.1.144). Catalysed by S-sulfo-L-cysteine synthase (O-acetyl-L-serine-dependent): cysM (QJT80_08155).
Tyramine <=> 4-Hydroxyphenylacetaldehyde. Tyramine + H2O + Oxygen <=> 4-Hydroxyphenylacetaldehyde + Ammonia + Hydrogen peroxide (R02382, EC 1.4.3.21). Catalysed by primary-amine oxidase: QJT80_01255, QJT80_01260.
1,3-Diaminopropane <=> 3-Aminopropanal. 1,3-Diaminopropane + Oxygen + H2O <=> 3-Aminopropanal + Ammonia + Hydrogen peroxide (R03139, EC 1.4.3.21). Catalysed by primary-amine oxidase: QJT80_01255, QJT80_01260.
Reduced FMN <=> Prenylated FMNH2. Dimethylallyl phosphate + Reduced FMN <=> Prenylated FMNH2 + Orthophosphate (R11225, EC 2.5.1.129). Catalysed by flavin prenyltransferase: QJT80_01750.
Molybdoenzyme molybdenum cofactor <=> Guanylyl molybdenum cofactor. Molybdoenzyme molybdenum cofactor + GTP <=> Guanylyl molybdenum cofactor + Diphosphate (R11581, EC 2.7.7.77). Catalysed by molybdopterin-guanine dinucleotide biosynthesis protein: mobA (QJT80_13190).
Molybdoenzyme molybdenum cofactor <=> Cytidylyl molybdenum cofactor. Molybdoenzyme molybdenum cofactor + CTP <=> Cytidylyl molybdenum cofactor + Diphosphate (R11582, EC 2.7.7.76). Catalysed by molybdenum cofactor cytidylyltransferase: QJT80_10100.
Dopamine <=> 3,4-Dihydroxyphenylacetaldehyde. Dopamine + H2O + Oxygen <=> 3,4-Dihydroxyphenylacetaldehyde + Ammonia + Hydrogen peroxide (R04300, EC 1.4.3.21). Catalysed by primary-amine oxidase: QJT80_01255, QJT80_01260.
5-Oxoproline <=> L-Glutamate. ATP + 5-Oxoproline + 2 H2O <=> ADP + Orthophosphate + L-Glutamate (R00251, EC 3.5.2.9). Catalysed by 5-oxoprolinase (ATP-hydrolysing): QJT80_10765.
Propanoate <=> Propanoyl-CoA. ATP + Propanoate + CoA <=> AMP + Diphosphate + Propanoyl-CoA (R00925, EC 6.2.1.1, 6.2.1.17). Catalysed by acetyl-CoA synthetase: acs; propionyl-CoA synthetase: QJT80_03445.
Propanoate <=> Propanoyl phosphate. ATP + Propanoate <=> ADP + Propanoyl phosphate (R01353, EC 2.7.2.1). Catalysed by acetate kinase: QJT80_08705.
D-Tagatose 6-phosphate <=> D-Tagatose 1,6-bisphosphate. D-Tagatose 6-phosphate + ATP <=> D-Tagatose 1,6-bisphosphate + ADP (R03236, EC 2.7.1.11). Catalysed by 6-phosphofructokinase 1: QJT80_10445.
D-Tagatose 6-phosphate <=> D-Tagatose 1,6-bisphosphate. CTP + D-Tagatose 6-phosphate <=> CDP + D-Tagatose 1,6-bisphosphate (R03237, EC 2.7.1.11). Catalysed by 6-phosphofructokinase 1: QJT80_10445.
D-Tagatose 6-phosphate <=> D-Tagatose 1,6-bisphosphate. UTP + D-Tagatose 6-phosphate <=> UDP + D-Tagatose 1,6-bisphosphate (R03238, EC 2.7.1.11). Catalysed by 6-phosphofructokinase 1: QJT80_10445.
D-Tagatose 6-phosphate <=> D-Tagatose 1,6-bisphosphate. ITP + D-Tagatose 6-phosphate <=> IDP + D-Tagatose 1,6-bisphosphate (R03239, EC 2.7.1.11). Catalysed by 6-phosphofructokinase 1: QJT80_10445.
myo-Inositol 4-phosphate <=> myo-Inositol. myo-Inositol 4-phosphate + H2O <=> myo-Inositol + Orthophosphate (R01186, EC 3.1.3.25). Catalysed by myo-inositol-1(or 4)-monophosphatase: QJT80_04690, QJT80_05470.
Agmatine <=> N-Carbamoylputrescine. Agmatine + H2O <=> N-Carbamoylputrescine + Ammonia (R01416, EC 3.5.3.12). Catalysed by agmatine deiminase: QJT80_00825.
N-Carbamoylputrescine <=> Putrescine. N-Carbamoylputrescine + H2O <=> Putrescine + CO2 + Ammonia (R01152, EC 3.5.1.53). Catalysed by N-carbamoylputrescine amidase: QJT80_10595.
N-Methylputrescine <=> 1-Methylpyrrolinium. N-Methylputrescine + Oxygen + H+ <=> 1-Methylpyrrolinium + Hydrogen peroxide + Ammonia (R04027, EC 1.4.3.21). Catalysed by primary-amine oxidase: QJT80_01255, QJT80_01260.
3'-Phosphoadenylyl sulfate <=> Adenylyl sulfate. 3'-Phosphoadenylyl sulfate + H2O <=> Adenylyl sulfate + Orthophosphate (R00508, EC 3.1.3.7). Catalysed by 3'(2'), 5'-bisphosphate nucleotidase: cysQ (QJT80_15155).
sn-Glycerol 3-phosphate <=> Glycerone phosphate. sn-Glycerol 3-phosphate + NAD+ <=> Glycerone phosphate + NADH + H+ (R00842, EC 1.1.1.94). Catalysed by glycerol-3-phosphate dehydrogenase (NAD(P)+): QJT80_02195.
sn-Glycerol 3-phosphate <=> Glycerone phosphate. sn-Glycerol 3-phosphate + NADP+ <=> Glycerone phosphate + NADPH + H+ (R00844, EC 1.1.1.94). Catalysed by glycerol-3-phosphate dehydrogenase (NAD(P)+): QJT80_02195.
sn-Glycerol 3-phosphate <=> Glycerol. ATP + Glycerol <=> ADP + sn-Glycerol 3-phosphate (R00847, EC 2.7.1.30). Catalysed by glycerol kinase: glpK (QJT80_02885).
sn-Glycerol 3-phosphate <=> Glycerone phosphate. sn-Glycerol 3-phosphate + FAD <=> Glycerone phosphate + FADH2 (R00848, EC 1.1.5.3). Catalysed by glycerol-3-phosphate dehydrogenase: glpD (QJT80_02880).
sn-Glycerol 3-phosphate <=> 1-Acyl-sn-glycerol 3-phosphate. Acyl phosphate + sn-Glycerol 3-phosphate <=> 1-Acyl-sn-glycerol 3-phosphate + Orthophosphate (R12241, EC 2.3.1.275). Catalysed by acyl phosphate:glycerol-3-phosphate acyltransferase: plsY (QJT80_10835).
1,2-Diacyl-sn-glycerol <=> Phosphatidate. ATP + 1,2-Diacyl-sn-glycerol <=> ADP + Phosphatidate (R02240, EC 2.7.1.107). Catalysed by diacylglycerol kinase (ATP): QJT80_10750.
3-(Methylthio)propanoate <=> 1,2-Dihydroxy-5-(methylthio)pent-1-en-3-one. 1,2-Dihydroxy-5-(methylthio)pent-1-en-3-one + Oxygen <=> 3-(Methylthio)propanoate + Formate + CO (R07363, EC 1.13.11.53). Catalysed by 1,2-dihydroxy-3-keto-5-methylthiopentene dioxygenase: QJT80_02115.
CDP-diacylglycerol <=> Phosphatidylglycerophosphate. CDP-diacylglycerol + sn-Glycerol 3-phosphate <=> CMP + Phosphatidylglycerophosphate (R01801, EC 2.7.8.5). Catalysed by CDP-diacylglycerol---glycerol-3-phosphate 3-phosphatidyltransferase: pgsA (QJT80_05735).
Phosphatidylglycerophosphate <=> Phosphatidylglycerol. Phosphatidylglycerophosphate + H2O <=> Phosphatidylglycerol + Orthophosphate (R02029, EC 3.1.3.27). Catalysed by phosphatidylglycerophosphatase A: QJT80_08845.
CDP-diacylglycerol + Phosphatidylglycerol <=> Cardiolipin. Phosphatidylglycerol + CDP-diacylglycerol <=> Cardiolipin + CMP (R02030, EC 2.7.8.41). Catalysed by cardiolipin synthase (CMP-forming): QJT80_04810.
Cardiolipin <=> Phosphatidylglycerol. 2 Phosphatidylglycerol <=> Cardiolipin + Glycerol (R07390, EC 2.7.8.-). Catalysed by cardiolipin synthase A/B: cls (QJT80_01030), cls (QJT80_10065).
Cardiolipin <=> Phosphatidylglycerol. Phosphatidylglycerol + Phosphatidylethanolamine <=> Cardiolipin + Ethanolamine (R11062, EC 2.7.8.-). Catalysed by cardiolipin synthase C: QJT80_08195.
D-Glucose 6-phosphate <=> D-Glucose. ATP + D-Glucose <=> ADP + D-Glucose 6-phosphate (R00299, EC 2.7.1.2). Catalysed by glucokinase: QJT80_02075.
D-Glucose 6-phosphate <=> D-Fructose 6-phosphate (R00771, EC 5.3.1.9). Catalysed by glucose-6-phosphate isomerase: pgi.
D-Ornithine <=> 5-Amino-2-oxopentanoic acid. D-Ornithine + 2-Oxo acid <=> 5-Amino-2-oxopentanoic acid + D-Amino acid (R02459, EC 2.6.1.21). Catalysed by D-alanine transaminase: QJT80_01510.
Cys-Gly <=> Glycine + L-Cysteine. Cys-Gly + H2O <=> L-Cysteine + Glycine (R00899, EC 3.4.11.1, 3.4.11.2). Catalysed by leucyl aminopeptidase: QJT80_09130, QJT80_09410; aminopeptidase N: pepN (QJT80_05815).
Glutathione <=> R-S-Glutathione. RX + Glutathione <=> Halide + R-S-Glutathione (R03522, EC 2.5.1.18). Catalysed by glutathione S-transferase: QJT80_07375, QJT80_09220.
R-S-Cysteinylglycine <=> S-Substituted L-cysteine. R-S-Cysteinylglycine + H2O <=> S-Substituted L-cysteine + Glycine (R04951, EC 3.4.11.1, 3.4.11.2). Catalysed by leucyl aminopeptidase: QJT80_09130, QJT80_09410; aminopeptidase N: pepN.
Glutathione disulfide <=> Glutathione. 2 Glutathione + NADP+ <=> Glutathione disulfide + NADPH + H+ (R00115, EC 1.8.1.7). Catalysed by glutathione reductase (NADPH): gorA (QJT80_14665).
Glutathione disulfide <=> Glutathione. 2 Glutathione + ROOH <=> Glutathione disulfide + H2O + ROH (R12578, EC 1.11.1.27). Catalysed by glutathione-dependent peroxiredoxin: QJT80_14660.
Peptide <=> L-Proline. Peptide + H2O <=> L-Proline + Peptide (R00135, EC 3.4.11.5). Catalysed by proline iminopeptidase: pip (QJT80_12750), QJT80_13065.
Trithionate <=> HSO3-. Trithionate + HO- + NAD+ + 2 H2O <=> 3 HSO3- + NADH + H+ (R00295, EC 1.8.1.22). Catalysed by dissimilatory sulfite reductase alpha subunit: dsrA; dissimilatory sulfite reductase beta subunit: dsrB; dissimilatory sulfite reductase flavoprotein subunit: QJT80_01930.
4-Hydroxy-2-oxoglutarate <=> Glyoxylate. 4-Hydroxy-2-oxoglutarate <=> Pyruvate + Glyoxylate (R00470, EC 4.1.3.42). Catalysed by 2-dehydro-3-deoxyphosphogluconate aldolase / (4S)-4-hydroxy-2-oxoglutarate aldolase: eda.
L-Asparagine <=> L-Aspartate. ATP + L-Aspartate + L-Glutamine + H2O <=> AMP + Diphosphate + L-Asparagine + L-Glutamate (R00578, EC 6.3.5.4). Catalysed by asparagine synthase (glutamine-hydrolysing): asnB (QJT80_01320), QJT80_14035.
ITP <=> IMP. ITP + H2O <=> IMP + Diphosphate (R00720, EC 3.6.1.66). Catalysed by XTP/dITP diphosphohydrolase: rdgB; nucleoside triphosphate diphosphatase: mazG.
ITP <=> IDP. ATP + IDP <=> ADP + ITP (R00722, EC 2.7.4.6). Catalysed by nucleoside-diphosphate kinase: ndk.
Ethanol <=> Acetaldehyde. Ethanol + NADP+ <=> Acetaldehyde + NADPH + H+ (R00746, EC 1.1.1.2). Catalysed by alcohol/geraniol dehydrogenase (NADP+): QJT80_08135.
D-Ribose <=> D-Ribose 5-phosphate. ATP + D-Ribose <=> ADP + D-Ribose 5-phosphate (R01051, EC 2.7.1.15). Catalysed by ribokinase: QJT80_05640.
ADP-ribose <=> D-Ribose 5-phosphate. ADP-ribose + H2O <=> AMP + D-Ribose 5-phosphate (R01054, EC 3.6.1.13, 3.6.1.-). Catalysed by ADP-ribose diphosphatase: QJT80_09230; ADP compounds hydrolase: nudE (QJT80_15150).
O-Acetyl-L-homoserine <=> L-Homocysteine. O-Acetyl-L-homoserine + Hydrogen sulfide <=> L-Homocysteine + Acetate (R01287, EC 2.5.1.49). Catalysed by O-acetylhomoserine (thiol)-lyase: QJT80_04705.
Acyl-[acyl-carrier protein] <=> trans-2,3-Dehydroacyl-[acyl-carrier protein]. Acyl-[acyl-carrier protein] + NADP+ <=> trans-2,3-Dehydroacyl-[acyl-carrier protein] + NADPH + H+ (R01404, EC 1.3.1.10). Catalysed by enoyl-[acyl-carrier protein] reductase I: QJT80_03395.
Cob(I)alamin <=> Cobamide coenzyme. ATP + Cob(I)alamin <=> Triphosphate + Cobamide coenzyme (R01492, EC 2.5.1.17). Catalysed by cob(I)alamin adenosyltransferase: cobO.
Deoxycytidine <=> dCMP. dCMP + H2O <=> Deoxycytidine + Orthophosphate (R01664, EC 3.1.3.5). Catalysed by 5'/3'-nucleotidase: surE.
Pyridoxal <=> Pyridoxamine. Pyridoxamine + H2O + Oxygen <=> Pyridoxal + Ammonia + Hydrogen peroxide (R01710, EC 1.4.3.5). Catalysed by pyridoxamine 5'-phosphate oxidase: pdxH.
Pyridoxal <=> Pyridoxine. Pyridoxine + Oxygen <=> Pyridoxal + Hydrogen peroxide (R01711, EC 1.4.3.5). Catalysed by pyridoxamine 5'-phosphate oxidase: pdxH.
(R)-S-Lactoylglutathione <=> (R)-Lactate. (R)-S-Lactoylglutathione + H2O <=> Glutathione + (R)-Lactate (R01736, EC 3.1.2.6). Catalysed by hydroxyacylglutathione hydrolase: gloB (QJT80_00980), QJT80_12840.
O-Acetyl-L-homoserine <=> L-Homoserine. Acetyl-CoA + L-Homoserine <=> CoA + O-Acetyl-L-homoserine (R01776, EC 2.3.1.31). Catalysed by homoserine O-succinyltransferase/O-acetyltransferase: QJT80_10710.
Quinate <=> 3-Dehydroquinate. Quinate + PQQ <=> PQQH2 + 3-Dehydroquinate (R01873, EC 1.1.5.8). Catalysed by quinate dehydrogenase (quinone): QJT80_12965.
O-Acetyl-L-homoserine <=> L-Homocysteine. O-Acetyl-L-homoserine + Thiosulfate + Thioredoxin + H+ <=> L-Homocysteine + Sulfite + Thioredoxin disulfide + Acetate (R02026). Catalysed by O-acetylhomoserine (thiol)-lyase: QJT80_04705.
Nicotinamide-beta-riboside <=> Nicotinamide D-ribonucleotide. Nicotinamide D-ribonucleotide + H2O <=> Nicotinamide-beta-riboside + Orthophosphate (R02323, EC 3.1.3.5). Catalysed by 5'/3'-nucleotidase: surE.
Nicotinamide D-ribonucleotide <=> NAD+. NAD+ + H2O <=> AMP + Nicotinamide D-ribonucleotide (R00103, EC 3.6.1.9). Catalysed by nucleoside triphosphate diphosphatase: mazG.
Nicotinamide D-ribonucleotide <=> NAD+. ATP + Nicotinamide D-ribonucleotide <=> Diphosphate + NAD+ (R00137, EC 2.7.7.1, 2.7.7.18). Catalysed by nicotinate-nucleotide adenylyltransferase: nadD; bifunctional NMN adenylyltransferase/nudix hydrolase: QJT80_00220.
Nicotinamide D-ribonucleotide <=> Nicotinamide. Nicotinamide D-ribonucleotide + Diphosphate <=> Nicotinamide + 5-Phospho-alpha-D-ribose 1-diphosphate (R01271, EC 2.4.2.12). Catalysed by nicotinamide phosphoribosyltransferase: QJT80_00215.
Nicotinamide D-ribonucleotide <=> Nicotinate D-ribonucleotide. Nicotinamide D-ribonucleotide + H2O <=> Nicotinate D-ribonucleotide + Ammonia (R02322, EC 3.5.1.42). Catalysed by nicotinamide-nucleotide amidase: QJT80_04125.
Deoxyuridine <=> dUMP. dUMP + H2O <=> Deoxyuridine + Orthophosphate (R02102, EC 3.1.3.5). Catalysed by 5'/3'-nucleotidase: surE.
beta-D-Fructose 6-phosphate <=> alpha-D-Glucose 6-phosphate. alpha-D-Glucose 6-phosphate <=> beta-D-Fructose 6-phosphate (R02740, EC 5.3.1.9). Catalysed by glucose-6-phosphate isomerase: pgi.
2-Deoxy-D-ribose 5-phosphate <=> Deoxyribose. 2-Deoxy-D-ribose 5-phosphate + ADP <=> Deoxyribose + ATP (R02750, EC 2.7.1.15). Catalysed by ribokinase: QJT80_05640.
3-Oxoacyl-[acyl-carrier protein] <=> (3R)-3-Hydroxyacyl-[acyl-carrier protein]. (3R)-3-Hydroxyacyl-[acyl-carrier protein] + NADP+ <=> 3-Oxoacyl-[acyl-carrier protein] + NADPH + H+ (R02767, EC 1.1.1.100). Catalysed by 3-oxoacyl-[acyl-carrier protein] reductase: fabG.
(3R)-3-Hydroxyacyl-[acyl-carrier protein] <=> trans-2,3-Dehydroacyl-[acyl-carrier protein]. (3R)-3-Hydroxyacyl-[acyl-carrier protein] <=> trans-2,3-Dehydroacyl-[acyl-carrier protein] + H2O (R10208, EC 4.2.1.59). Catalysed by 3-hydroxyacyl-[acyl-carrier protein] dehydratase / trans-2-decenoyl-[acyl-carrier protein] isomerase: fabA; 3-hydroxyacyl-[acyl-carrier-protein] dehydratase: fabZ.
UDP-N-acetylmuramoyl-L-alanine <=> UDP-N-acetylmuramoyl-L-alanyl-D-glutamate. ATP + UDP-N-acetylmuramoyl-L-alanine + D-Glutamate <=> ADP + Orthophosphate + UDP-N-acetylmuramoyl-L-alanyl-D-glutamate (R02783, EC 6.3.2.9). Catalysed by UDP-N-acetylmuramoylalanine--D-glutamate ligase: murD (QJT80_01595).
UDP-N-acetylmuramoyl-L-alanyl-gamma-D-glutamyl-L-lysine <=> UDPMurNAc(oyl-L-Ala-D-gamma-Glu-L-Lys-D-Ala-D-Ala). ATP + UDP-N-acetylmuramoyl-L-alanyl-gamma-D-glutamyl-L-lysine + D-Alanyl-D-alanine <=> ADP + Orthophosphate + UDPMurNAc(oyl-L-Ala-D-gamma-Glu-L-Lys-D-Ala-D-Ala) (R04573, EC 6.3.2.10). Catalysed by UDP-N-acetylmuramoyl-tripeptide--D-alanyl-D-alanine ligase: murF.
UDPMurNAc(oyl-L-Ala-D-gamma-Glu-L-Lys-D-Ala-D-Ala) <=> MurAc(oyl-L-Ala-D-gamma-Glu-L-Lys-D-Ala-D-Ala)-diphospho-undecaprenol. UDPMurNAc(oyl-L-Ala-D-gamma-Glu-L-Lys-D-Ala-D-Ala) + di-trans,poly-cis-Undecaprenyl phosphate <=> UMP + MurAc(oyl-L-Ala-D-gamma-Glu-L-Lys-D-Ala-D-Ala)-diphospho-undecaprenol (R05629, EC 2.7.8.13). Catalysed by phospho-N-acetylmuramoyl-pentapeptide-transferase: mraY.
MurAc(oyl-L-Ala-D-gamma-Glu-L-Lys-D-Ala-D-Ala)-diphospho-undecaprenol <=> Undecaprenyl-diphospho-N-acetylmuramoyl-(N-acetylglucosamine)-L-alanyl-gamma-D-glutamyl-L-lysyl-D-alanyl-D-alanine. MurAc(oyl-L-Ala-D-gamma-Glu-L-Lys-D-Ala-D-Ala)-diphospho-undecaprenol + UDP-N-acetyl-alpha-D-glucosamine <=> Undecaprenyl-diphospho-N-acetylmuramoyl-(N-acetylglucosamine)-L-alanyl-gamma-D-glutamyl-L-lysyl-D-alanyl-D-alanine + UDP (R05662, EC 2.4.1.227). Catalysed by UDP-N-acetylglucosamine--N-acetylmuramyl-(pentapeptide) pyrophosphoryl-undecaprenol N-acetylglucosamine transferase: murG.
XTP <=> Xanthosine 5'-phosphate. XTP + H2O <=> Xanthosine 5'-phosphate + Diphosphate (R02720, EC 3.6.1.66). Catalysed by XTP/dITP diphosphohydrolase: rdgB.
Pantetheine <=> Pantetheine 4'-phosphate. ATP + Pantetheine <=> ADP + Pantetheine 4'-phosphate (R02971, EC 2.7.1.33). Catalysed by type III pantothenate kinase: QJT80_01785.
UDP-N-acetylmuramoyl-L-alanine <=> UDP-N-acetylmuramate. ATP + UDP-N-acetylmuramate + L-Alanine <=> ADP + Orthophosphate + UDP-N-acetylmuramoyl-L-alanine (R03193, EC 6.3.2.8). Catalysed by UDP-N-acetylmuramate--alanine ligase: murC (QJT80_01610).
3'-AMP <=> Adenosine. 3'-AMP + H2O <=> Adenosine + Orthophosphate (R01562, EC 3.1.3.6). Catalysed by 5'/3'-nucleotidase: surE.
3'-UMP <=> Uridine. 3'-UMP + H2O <=> Uridine + Orthophosphate (R01877, EC 3.1.3.6). Catalysed by 5'/3'-nucleotidase: surE.
Carbamate <=> Carbamoyl phosphate. ATP + Carbamate <=> ADP + Carbamoyl phosphate (R01395, EC 6.3.5.5). Catalysed by carbamoyl-phosphate synthase large subunit: carB; carbamoyl-phosphate synthase small subunit: carA.
Glutaminyl-tRNA <=> L-Glutamine. ATP + L-Glutamine + tRNA(Gln) <=> AMP + Diphosphate + Glutaminyl-tRNA (R03652, EC 6.1.1.18). Catalysed by glutaminyl-tRNA synthetase: QJT80_08345.
Aminoacetone <=> Methylglyoxal. Aminoacetone + H2O + Oxygen <=> Methylglyoxal + Ammonia + Hydrogen peroxide (R02529, EC 1.4.3.21). Catalysed by primary-amine oxidase: QJT80_01255, QJT80_01260.
Phylloquinone <=> Phylloquinol. Phylloquinone + NADH + H+ <=> Phylloquinol + NAD+ (R03816, EC 1.6.5.2). Catalysed by NAD(P)H dehydrogenase (quinone): QJT80_14170; NAD(P)H dehydrogenase (quinone): wrbA; NAD(P)H dehydrogenase (quinone): QJT80_05250.
Glutaminyl-tRNA <=> L-Glutamyl-tRNA(Gln). Glutaminyl-tRNA + L-Glutamate + Orthophosphate + ADP <=> L-Glutamyl-tRNA(Gln) + L-Glutamine + ATP + H2O (R03905, EC 6.3.5.7). Catalysed by aspartyl-tRNA(Asn)/glutamyl-tRNA(Gln) amidotransferase subunit A: gatA (QJT80_00910); aspartyl-tRNA(Asn)/glutamyl-tRNA(Gln) amidotransferase subunit B: gatB (QJT80_00915); aspartyl-tRNA(Asn)/glutamyl-tRNA(Gln) amidotransferase subunit C: gatC (QJT80_00920).
3'-CMP <=> Cytidine. 3'-CMP + H2O <=> Cytidine + Orthophosphate (R02370, EC 3.1.3.6). Catalysed by 5'/3'-nucleotidase: surE.
Phenylpropanoate <=> cis-3-(Carboxy-ethyl)-3,5-cyclo-hexadiene-1,2-diol. Phenylpropanoate + Oxygen + NADH + H+ <=> cis-3-(Carboxy-ethyl)-3,5-cyclo-hexadiene-1,2-diol + NAD+ (R06782, EC 1.14.12.19). Catalysed by 3-phenylpropionate/trans-cinnamate dioxygenase ferredoxin component: QJT80_14975.
Selenohomocysteine <=> L-Selenomethionine. Selenohomocysteine + 5-Methyltetrahydropteroyltri-L-glutamate <=> L-Selenomethionine + Tetrahydropteroyltri-L-glutamate (R09365, EC 2.1.1.13). Catalysed by 5-methyltetrahydrofolate--homocysteine methyltransferase: metH.
L-Selenomethionine <=> Methaneselenol. L-Selenomethionine + H2O <=> Methaneselenol + Ammonia + 2-Oxobutanoate (R04770, EC 4.4.1.11). Catalysed by methionine-gamma-lyase: QJT80_11465.
L-Selenomethionine <=> Selenomethionyl-tRNA(Met). ATP + L-Selenomethionine + tRNA(Met) <=> AMP + Diphosphate + Selenomethionyl-tRNA(Met) (R04773, EC 6.1.1.10). Catalysed by methionyl-tRNA synthetase: metG (QJT80_09435).
Guanosine 3'-phosphate <=> Guanosine. Guanosine 3'-phosphate + H2O <=> Guanosine + Orthophosphate (R02148, EC 3.1.3.6). Catalysed by 5'/3'-nucleotidase: surE.
Ethanol <=> Acetaldehyde. Ethanol + 2 Ferricytochrome c <=> 2 Ferrocytochrome c + Acetaldehyde + 2 H+ (R05198, EC 1.1.2.8). Catalysed by alcohol dehydrogenase (cytochrome c): QJT80_12985.
Chloroacetaldehyde <=> 2-Chloroethanol. 2-Chloroethanol + 2 Ferricytochrome c <=> Chloroacetaldehyde + 2 Ferrocytochrome c + 2 H+ (R05285, EC 1.1.2.8). Catalysed by alcohol dehydrogenase (cytochrome c): QJT80_12985.
(S)-2-Aminobutanoate <=> 2-Oxobutanoate. (S)-2-Aminobutanoate + 2-Oxoglutarate <=> 2-Oxobutanoate + L-Glutamate (R10991, EC 2.6.1.42). Catalysed by branched-chain amino acid aminotransferase: QJT80_01400, ilvE.
(S)-2-Aminobutanoate <=> gamma-L-Glutamyl-L-2-aminobutyrate. ATP + L-Glutamate + (S)-2-Aminobutanoate <=> ADP + Orthophosphate + gamma-L-Glutamyl-L-2-aminobutyrate (R10993, EC 6.3.2.2). Catalysed by glutamate---cysteine ligase: gshA.
gamma-L-Glutamyl-L-2-aminobutyrate <=> Ophthalmate. ATP + gamma-L-Glutamyl-L-2-aminobutyrate + Glycine <=> ADP + Orthophosphate + Ophthalmate (R10994, EC 6.3.2.3). Catalysed by glutathione synthase: gshB.
H. pylori KDO2-lipid IVA <=> Stearoyl-KDO2-lipid IVA. Octadecanoyl-[acyl-carrier protein] + H. pylori KDO2-lipid IVA <=> Stearoyl-KDO2-lipid IVA + Acyl-carrier protein (R12193, EC 2.3.1.-). Catalysed by Kdo2-lipid IVA lauroyltransferase/acyltransferase: QJT80_03200, lpxL, QJT80_09725.
Acyl-[acyl-carrier protein] <=> Acyl phosphate. Acyl-[acyl-carrier protein] + Orthophosphate <=> Acyl phosphate + Acyl-carrier protein (R12240, EC 2.3.1.274). Catalysed by phosphate acyltransferase: plsX (QJT80_08630).
Acyl-[acyl-carrier protein] + Malonyl-[acyl-carrier protein] <=> 3-Oxoacyl-[acyl-carrier protein] + CO2 + Acyl-carrier protein (R02768, EC 2.3.1.179). Catalysed by 3-oxoacyl-[acyl-carrier-protein] synthase II: fabF.

Other genes on the map:
ccoN (QJT80_10745): cytochrome-c oxidase, cbb3-type subunit I [K00404; EC 7.1.1.9]
ccoO (QJT80_10740): cytochrome-c oxidase, cbb3-type subunit II [K00405]
ccoP (QJT80_10730): cytochrome-c oxidase, cbb3-type subunit III [K00406]
petA (QJT80_04375): ubiquinol-cytochrome c reductase iron-sulfur subunit [K00411; EC 7.1.1.8]
petA (QJT80_04435): ubiquinol-cytochrome c reductase iron-sulfur subunit [K00411; EC 7.1.1.8]
QJT80_04440: cytochrome b N-terminal domain-containing protein [K00412]
QJT80_04445: cytochrome c1 [K00413]
cydX (QJT80_04405): cytochrome bd-I oxidase subunit CydX [K00424; EC 7.1.1.7]
atpB (QJT80_03525): F0F1 ATP synthase subunit A [K02108]
QJT80_03535: F0F1 ATP synthase subunit B [K02109]
atpE (QJT80_03530): F0F1 ATP synthase subunit C [K02110]
atpA (QJT80_03545): F0F1 ATP synthase subunit alpha [K02111; EC 7.1.2.2, 7.2.2.1]
atpD (QJT80_03555): F0F1 ATP synthase subunit beta [K02112; EC 7.1.2.2, 7.2.2.1]
QJT80_03540: F0F1 ATP synthase subunit delta [K02113]
QJT80_03560: F0F1 ATP synthase subunit epsilon [K02114]
atpG (QJT80_03550): F0F1 ATP synthase subunit gamma [K02115]
QJT80_01575: penicillin-binding protein 2 [K03587; EC 3.4.16.4]
mtgA (QJT80_09935): monofunctional biosynthetic peptidoglycan transglycosylase [K03814; EC 2.4.99.28]
mrcB (QJT80_09510): penicillin-binding protein 1B [K05365; EC 2.4.99.28, 3.4.16.4]
QJT80_11680: penicillin-binding protein 1A [K05366; EC 2.4.99.28, 3.4.16.4]
pbpC (QJT80_06620): penicillin-binding protein 1C [K05367; EC 2.4.99.28]
pbpC (QJT80_08810): penicillin-binding protein 1C [K05367; EC 2.4.99.28]
mrdA (QJT80_14830): penicillin-binding protein 2 [K05515; EC 3.4.16.4]
QJT80_14815: D-alanyl-D-alanine carboxypeptidase family protein [K07258; EC 3.4.16.4]
dacB (QJT80_00775): D-alanyl-D-alanine carboxypeptidase/D-alanyl-D-alanine-endopeptidase [K07259; EC 3.4.16.4, 3.4.21.-]
dacB (QJT80_13735): D-alanyl-D-alanine carboxypeptidase/D-alanyl-D-alanine-endopeptidase [K07259; EC 3.4.16.4, 3.4.21.-]

Name of this pathway: Metabolic pathways - Candidatus Thiocaldithrix dubininis
KEGG pathway tdu01100

Modules complete in this genome:
Valine/isoleucine biosynthesis, pyruvate => valine / 2-oxobutanoate => isoleucine (M00019)
Shikimate pathway, phosphoenolpyruvate + erythrose-4P => chorismate (M00022)
Tryptophan biosynthesis, chorismate => tryptophan (M00023)
Histidine biosynthesis, PRPP => histidine (M00026)
Ornithine biosynthesis, glutamate => ornithine (M00028)
De novo purine biosynthesis, PRPP + glutamine => IMP (M00048)
Adenine ribonucleotide biosynthesis, IMP => ADP,ATP (M00049)
Guanine ribonucleotide biosynthesis, IMP => GDP,GTP (M00050)
Pyrimidine ribonucleotide biosynthesis, UMP => UDP/UTP,CDP/CTP (M00052)
beta-Oxidation, acyl-CoA synthesis (M00086)
KDO2-lipid A biosynthesis, Raetz pathway, LpxL-LpxM type (M00060)
CMP-KDO biosynthesis, ribulose-5P => CMP-KDO (M00063)
Cytochrome bd ubiquinol oxidase (M00153)
NADH:quinone oxidoreductase, prokaryotes (M00144)
Succinate dehydrogenase, prokaryotes (M00149)
Citrate cycle, first carbon oxidation, oxaloacetate => 2-oxoglutarate (M00010)
Citrate cycle, second carbon oxidation, 2-oxoglutarate => oxaloacetate (M00011)
Glycolysis, core module involving three-carbon compounds (M00002)
Gluconeogenesis, oxaloacetate => fructose-6P (M00003)
Pentose phosphate pathway (Pentose phosphate cycle) (M00004)
PRPP biosynthesis, ribose-5P => PRPP (M00005)
Pentose phosphate pathway, oxidative phase, glucose-6P => ribulose-5P (M00006)
Glycolysis (Embden-Meyerhof pathway), glucose => pyruvate (M00001)
NAD biosynthesis, aspartate => quinolinate => NAD (M00115)
Ubiquinone biosynthesis, prokaryotes, chorismate (+ polyprenyl-PP) => ubiquinol (M00117)
Glutathione biosynthesis, glutamate => glutathione (M00118)
Pentose phosphate pathway, non-oxidative phase, fructose-6P => ribose-5P (M00007)
Entner-Doudoroff pathway, glucose-6P => glyceraldehyde-3P + pyruvate (M00008)
Citrate cycle (TCA cycle, Krebs cycle) (M00009)
Proline biosynthesis, glutamate => proline (M00015)
Lysine biosynthesis, succinyl-DAP pathway, aspartate => lysine (M00016)
Threonine biosynthesis, aspartate => homoserine => threonine (M00018)
Coenzyme A biosynthesis, pantothenate => CoA (M00120)
Heme biosynthesis, plants and bacteria, glutamate => heme (M00121)
Biotin biosynthesis, pimeloyl-ACP/CoA => biotin (M00123)
Cytochrome bc1 complex respiratory unit (M00151)
UDP-Glc biosynthesis, Glc => UDP-Glc (M00549)
Glycine cleavage system (M00621)
Sulfur oxidation, SOX system, thiosulfate => sulfate (M00595)
Isoleucine biosynthesis, threonine => 2-oxobutanoate => isoleucine (M00570)
Pimeloyl-ACP biosynthesis, BioC-BioH pathway, malonyl-ACP => pimeloyl-ACP (M00572)
F-type ATPase, prokaryotes and chloroplasts (M00157)
Phosphate acetyltransferase-acetate kinase pathway, acetyl-CoA => acetate (M00579)
Leucine biosynthesis, 2-oxoisovalerate => 2-oxoisocaproate (M00432)
Fatty acid biosynthesis, initiation (M00082)
Fatty acid biosynthesis, elongation (M00083)
Pyruvate oxidation, pyruvate => acetyl-CoA (M00307)
Phosphatidylethanolamine (PE) biosynthesis, PA => PS => PE (M00093)
Reductive pentose phosphate cycle (Calvin cycle) (M00165)
Arginine biosynthesis, ornithine => arginine (M00844)
Siroheme biosynthesis, glutamyl-tRNA => siroheme (M00846)
dTDP-L-Rha biosynthesis, Glc-1P => dTDP-L-Rha (M00793)
Glycogen biosynthesis, glucose-1P => glycogen/starch (M00854)
Lipoic acid biosynthesis, plants and bacteria, octanoyl-ACP => dihydrolipoyl-E2/H (M00881)
Molybdenum cofactor biosynthesis, GTP => molybdenum cofactor (M00880)
Guanine ribonucleotide degradation, GMP => Urate (M00959)
UDP-GlcNAc biosynthesis, prokaryotes, Fru-6P => UDP-GlcNAc (M00909)
Adenine ribonucleotide degradation, AMP => Urate (M00958)
UDP-MurNAc biosynthesis, Fru-6P => UDP-MurNAc (M00995)
UDP-GalNAcA biosynthesis, UDP-GlcNAc => UDP-GalNAcA (M01036)
PreQ1 biosynthesis, GTP => 7-Aminomethyl-7-deazaguanine (M00988)
UDP-GlcA/GalA biosynthesis, UDP-Glc => UDP-GlcA => UDP-GalA (M00999)
Sulfide oxidation, sulfide => sulfur (M00985)
Methylcitrate cycle (M00982)
GDP-Man biosynthesis, Fru-6P => GDP-Man (M01000)
GDP-6-deoxy-Tal biosynthesis, GDP-Man => GDP-6-deoxy-Tal (M01019)

Related pathways:
Glycolysis / Gluconeogenesis; Citrate cycle (TCA cycle); Pentose phosphate pathway; Pentose and glucuronate interconversions; Fructose and mannose metabolism; Galactose metabolism; Ascorbate and aldarate metabolism; Fatty acid biosynthesis; Fatty acid degradation; Ubiquinone and other terpenoid-quinone biosynthesis; Oxidative phosphorylation; Arginine biosynthesis; Purine metabolism; Pyrimidine metabolism; Alanine, aspartate and glutamate metabolism; Glycine, serine and threonine metabolism; Monobactam biosynthesis; Cysteine and methionine metabolism; Valine, leucine and isoleucine degradation; Valine, leucine and isoleucine biosynthesis; Lysine biosynthesis; Lysine degradation; Arginine and proline metabolism; Carbapenem biosynthesis; Histidine metabolism; Tyrosine metabolism; Phenylalanine metabolism; Benzoate degradation; Tryptophan metabolism; Phenylalanine, tyrosine and tryptophan biosynthesis; Novobiocin biosynthesis; beta-Alanine metabolism; Taurine and hypotaurine metabolism; Selenocompound metabolism; D-Amino acid metabolism; Glutathione metabolism; Starch and sucrose metabolism; Amino sugar and nucleotide sugar metabolism; Streptomycin biosynthesis; Polyketide sugar unit biosynthesis; Acarbose and validamycin biosynthesis; Lipopolysaccharide biosynthesis; O-Antigen nucleotide sugar biosynthesis; Exopolysaccharide biosynthesis; Peptidoglycan biosynthesis; Teichoic acid biosynthesis; Glycerolipid metabolism; Inositol phosphate metabolism; Glycerophospholipid metabolism; alpha-Linolenic acid metabolism; Pyruvate metabolism; Glyoxylate and dicarboxylate metabolism; Nitrotoluene degradation; Propanoate metabolism; Butanoate metabolism; C5-Branched dibasic acid metabolism; One carbon pool by folate; Methane metabolism; Carbon fixation by Calvin cycle; Other carbon fixation pathways; Thiamine metabolism; Riboflavin metabolism; Vitamin B6 metabolism; Nicotinate and nicotinamide metabolism; Pantothenate and CoA biosynthesis; Biotin metabolism; Lipoic acid metabolism; Folate biosynthesis; Porphyrin metabolism; Terpenoid backbone biosynthesis; Pinene, camphor and geraniol degradation; Nitrogen metabolism; Sulfur metabolism; Biosynthesis of various plant secondary metabolites; Biosynthesis of vancomycin group antibiotics
